Terpenoid backbone biosynthesis in an organism or community that the file does not name
Subsystem of unknown_taxon_SEED_model (freiburgermsu/CommScores), a genome-scale metabolic model of an organism or community that the file does not name. It holds 11 reactions and 13 genes.
The model file names no subsystems; reactions are grouped by the subsystem or pathway that their identifiers have in BiGG, VMH, KEGG or MetaCyc, so a group may be only a fragment of its pathway.

1. dimethyallyl diphosphate:NADP+ oxidoreductase (rxn04996_c0), EC 1.17.1.2
   NADPH + H+ + 1-Hydroxy-2-methyl-2-butenyl 4-diphosphate => H2O + NADP + DMAPP  (cytosol)
   Genes: EA_S1_assembly.RAST.CDS.1269 or EA_S1_assembly.RAST.CDS.1269_mRNA

2. Dimethylallyl-diphosphate:isopentenyl-diphosphate (rxn01213_c0), EC 2.5.1.1
   Isopentenyldiphosphate + DMAPP => PPi + H+ + Geranyldiphosphate  (cytosol)
   Genes: EA_S1_assembly.RAST.CDS.2615

3. Geranyl-diphosphate:isopentenyl-diphosphate geranyltrans-transferase (rxn01466_c0), EC 2.5.1.10
   Isopentenyldiphosphate + Geranyldiphosphate => PPi + H+ + Farnesyldiphosphate  (cytosol)
   Genes: EA_S1_assembly.RAST.CDS.2615

4. 2E 6E farnesyl diphosphate isopentenyl diphosphate farnesyltranstransferase adding 5 isopentenyl units (rxn09037_c0), EC 2.5.1.90
   5 Isopentenyldiphosphate + Farnesyldiphosphate => 5 PPi + 5 H+ + Farnesylfarnesylgeraniol  (cytosol)
   Genes: EA_S1_assembly.RAST.CDS.1560 or EA_S1_assembly.RAST.CDS.1560_mRNA

5. 1-Deoxy-D-xylulose-5-phosphate isomeroreductase (rxn03958_c0), EC 1.1.1.267
   NADP + 2-C-methyl-D-erythritol4-phosphate <=> NADPH + H+ + 1-deoxy-D-xylulose5-phosphate  (cytosol)
   Genes: EA_S1_assembly.RAST.CDS.2433 or EA_S1_assembly.RAST.CDS.2433_mRNA

6. 1-hydroxy-2-methyl-2-(E)-butenyl 4-diphosphate reductase (dmpp) (rxn08352_c0), EC 1.17.1.2
   NADH + H+ + 1-Hydroxy-2-methyl-2-butenyl 4-diphosphate => H2O + NAD + DMAPP  (cytosol)
   Genes: (EA_S1_assembly.RAST.CDS.1269 or EA_S1_assembly.RAST.CDS.1269_mRNA) or EA_S1_assembly.RAST.CDS.1269

7. isopentenyl diphosphate NAD plus oxidoreductase (rxn08756_c0), EC 1.17.1.2
   NADH + H+ + 1-Hydroxy-2-methyl-2-butenyl 4-diphosphate => H2O + NAD + Isopentenyldiphosphate  (cytosol)
   Genes: EA_S1_assembly.RAST.CDS.1269 or EA_S1_assembly.RAST.CDS.1269_mRNA

8. CTP: 2-C-Methyl-D-erythritol 4-phosphate cytidylyltransferase (rxn03907_c0), EC 2.7.7.60
   CTP + 2-C-methyl-D-erythritol4-phosphate => PPi + 4--cytidine5-diphospho-2-C-methyl-D-erythritol  (cytosol)
   Genes: EA_S1_assembly.RAST.CDS.1126 or EA_S1_assembly.RAST.CDS.1126_mRNA

9. ATP 4 Cytidine 5 diphospho 2 C methyl D erythritol 2 phosphotransferase (rxn03908_c0), EC 2.7.1.148
   ATP + 4--cytidine5-diphospho-2-C-methyl-D-erythritol => ADP + H+ + 2-phospho-4--cytidine5-diphospho-2-C-methyl-D-erythritol  (cytosol)
   Genes: EA_S1_assembly.RAST.CDS.275 or EA_S1_assembly.RAST.CDS.275_mRNA

10. 2 Phospho 4 cytidine 5 diphospho 2 C methyl D erythritol CMP lyase cyclizing (rxn03910_c0), EC 4.6.1.12
   2-phospho-4--cytidine5-diphospho-2-C-methyl-D-erythritol <=> CMP + 2-C-methyl-D-erythritol2-4-cyclodiphosphate  (cytosol)
   Genes: EA_S1_assembly.RAST.CDS.1125 or EA_S1_assembly.RAST.CDS.1125_mRNA

11. isopentenyl-diphosphate:NAD(P)+ oxidoreductase (rxn04113_c0), EC 1.17.1.2
   NADPH + H+ + 1-Hydroxy-2-methyl-2-butenyl 4-diphosphate => H2O + NADP + Isopentenyldiphosphate  (cytosol)
   Genes: (EA_S1_assembly.RAST.CDS.1269 or EA_S1_assembly.RAST.CDS.1269_mRNA) or EA_S1_assembly.RAST.CDS.1269

Genes: EA_S1_assembly.RAST.CDS.1269, EA_S1_assembly.RAST.CDS.1269_mRNA, EA_S1_assembly.RAST.CDS.2433, EA_S1_assembly.RAST.CDS.2433_mRNA, EA_S1_assembly.RAST.CDS.1125, EA_S1_assembly.RAST.CDS.1125_mRNA, EA_S1_assembly.RAST.CDS.275, EA_S1_assembly.RAST.CDS.275_mRNA, EA_S1_assembly.RAST.CDS.1126, EA_S1_assembly.RAST.CDS.1126_mRNA, EA_S1_assembly.RAST.CDS.2615, EA_S1_assembly.RAST.CDS.1560, EA_S1_assembly.RAST.CDS.1560_mRNA